One subsystem of 655813.19 (emmamglass/ProbioticsAndWomensHealth), a genome-scale metabolic model of Streptococcus oralis ATCC 35037: 3 reactions and 2 genes.
The model file names no subsystems; reactions are grouped by the subsystem or pathway that their identifiers have in BiGG, VMH, KEGG or MetaCyc, so a group may be only a fragment of its pathway.
The model names genes by KEGG entries, such as spn:SP_1017. These are probably homologs, not this organism's own genes.

- 2-Hydroxy-5-methyl-cis,cis-muconate <-> 2-Oxo-5-methyl-cis-muconate in the cytosol. 2-Hydroxy-5-Methyl-Cis,Cis-Muconate 2-Oxo-5-Methyl-Cis-Muconate Isomerase (EC 5.3.2.-), encoded by spn:SP_1017.
- 4-Methylcatechol + O2 -> 2-Hydroxy-5-methyl-cis,cis-muconic semialdehyde + H+ in the cytosol. 4-Methylcatechol:oxygen 2,3-oxidoreductase(decyclizing) (EC 1.13.11.2), encoded by sor:SOR_0064.
- 3-Methylcatechol + O2 -> 2-Hydroxy-6-oxo-hept-2,4-dienoate + H+ in the cytosol. 3-Methylcatechol:oxygen 2,3-oxidoreductase(decyclizing) (EC 1.13.11.2), encoded by sor:SOR_0064.

Genes: spn:SP_1017, sor:SOR_0064

Subsystem: Xylene degradation